Path2Models BMID000000140906: Reactions with no subsystem (part 3 of 4)
Organism: Corynebacterium diphtheriae (strain CDCE 8392)
630 reactions and 304 genes.

330. MNXR24870_i, EC 2.7.7.59
   diphosphate(3-) + a uridylylated PII protein ⇌ a PII protein + UTP (3-)  (intracellular)
   Genes: MetaCyc_GHJP_1479_MONOMER

331. MNXR24844_i, EC 2.7.7.72
   ATP + a tRNA precursor + 2 CTP(3-) ⇌ 3 diphosphate(3-) + a tRNA containing a 3' CCA end  (intracellular)
   Genes: MetaCyc_GHJP_2318_MONOMER

332. diphosphate phosphohydrolase (MNXR4373_i), EC 3.6.1.1
   H(+) + 2 phosphate ⇌ diphosphate(3-) + H2O  (intracellular)
   Genes: MetaCyc_GHJP_1943_MONOMER
   KEGG R00004

333. MNXR63196_i, EC 6.3.4.19
   2 H(+) + diphosphate(3-) + AMP + a [tRNAIle2]-2-lysidine34 ⇌ a [tRNAIle2]-cytidine34 + ATP + L-lysinium(1+)  (intracellular)
   Genes: MetaCyc_GHJP_1941_MONOMER

334. MNXR20434_i, EC 2.7.7.42
   ATP + a glutamine synthase ⇌ diphosphate(3-) + adenylyl-glutamine synthase  (intracellular)
   Genes: MetaCyc_GHJP_1599_MONOMER

335. MNXR55232_i
   2-Amino-4-hydroxy-6-hydroxymethyl-7,8-dihydropteridine diphosphate + 4-(β-D-ribofuranosyl)aminobenzene-5'-phosphate ⇌ 2 H(+) + diphosphate(3-) + 7,8-H2pterin-6-yl-methyl-4-(β-D-ribofuranosyl)aminobenzene 5'-phosphate  (intracellular)
   Genes: MetaCyc_GHJP_910_MONOMER or MetaCyc_GHJP_1936_MONOMER

336. MNXR20784_i, EC 6.3.4.5
   H(+) + canavaninosuccinate + diphosphate(3-) + AMP ⇌ O-ureidohomoserine + ATP + L-aspartate(1-)  (intracellular)
   Genes: MetaCyc_GHJP_1101_MONOMER

337. MNXR23556_i, EC 2.1.3.-
   carbamoyl phosphate(2-) + L-canaline ⇌ O-ureidohomoserine + phosphate  (intracellular)
   Genes: MetaCyc_GHJP_1099_MONOMER

338. MNXR36924_i, EC 3.4.13.21
   an L-amino acid + L-aspartate(1-) ⇌ a dipetide with aspartate at N-terminal + H2O  (intracellular)
   Genes: MetaCyc_GHJP_1169_MONOMER

339. MNXR63924_i, EC 2.4.1.-
   2 H(+) + diphosphate(3-) + AMP + glutamyl-queuosine at position 34 of a tRNAAsp ⇌ ATP + L-glutamate + queuosine at position 34 of a tRNAAsp  (intracellular)
   Genes: MetaCyc_GHJP_219_MONOMER

340. MNXR63614_i, EC 6.3.5.11
   2 H2O + 2 ATP + 2 L-glutamine zwitterion + cobyrinate ⇌ 3 H(+) + 2 ADP + 2 L-glutamate + 2 phosphate + cob(II)yrinic acid a,c diamide(4-)  (intracellular)
   Genes: MetaCyc_GHJP_1443_MONOMER

341. MNXR62101_i, EC 1.16.8.1
   3 H(+) + flavin mononucleotide + 2 cob(I)yrinate a,c-diamide ⇌ FMNH2 + 2 cob(II)yrinic acid a,c diamide(4-)  (intracellular)

342. MNXR37110_i, EC 6.3.2.17
   ATP + an N10-formyl-tetrahydrofolate + L-glutamate ⇌ ADP + an N10-formyl-tetrahydrofolate + phosphate  (intracellular)
   Genes: MetaCyc_GHJP_1718_MONOMER

343. MNXR22734_i, EC 6.3.4.3
   ADP + an N10-formyl-tetrahydrofolate + phosphate ⇌ a tetrahydrofolate-glutamate + ATP + formate  (intracellular)
   Genes: MetaCyc_GHJP_1183_MONOMER

344. glycinamide ribonucleotide transformylase (MNXR2552_i), EC 2.1.2.-
   H(+) + N(2)-formyl-N(1)-(5-phospho-D-ribosyl)glycinamide(2-) + ADP + phosphate ⇌ ATP + formate + N(1)-(5-phospho-D-ribosyl)glycinamide(1-)  (intracellular)
   Genes: MetaCyc_GHJP_770_MONOMER or MetaCyc_GHJP_1988_MONOMER
   KEGG R06974

345. Formyl-L-methionyl peptide amidohydrolase (MNXR7342_i), EC 3.5.1.88
   H2O + formyl-L-methionyl peptide ⇌ H(+) + formate + methionyl peptide  (intracellular)
   Genes: MetaCyc_GHJP_1257_MONOMER or MetaCyc_GHJP_1973_MONOMER
   KEGG R05635

346. GTP 7,8-8,9-dihydrolase (MNXR2834_i), EC 3.5.4.16
   H2O + GTP ⇌ H(+) + formate + 7,8-dihydroneopterin 3'-triphosphate(4-)  (intracellular)
   Genes: MetaCyc_GHJP_1938_MONOMER
   KEGG R00424

347. MNXR37108_i, EC 6.3.2.17
   a tetrahydrofolate-glutamate + ATP + L-glutamate ⇌ a tetrahydrofolate-glutamate + ADP + phosphate  (intracellular)
   Genes: MetaCyc_GHJP_1718_MONOMER

348. MNXR37935_i, EC 6.3.2.17
   a 5,10-methylene-tetrahydrofolate + ATP + L-glutamate ⇌ a 5,10-methylene-tetrahydrofolate + ADP + phosphate  (intracellular)
   Genes: MetaCyc_GHJP_1718_MONOMER

349. MNXR63001_i
   L-glutamate + N-acetylglutaminylglutamine amide ⇌ L-glutamine zwitterion + N-acetylglutaminylglutamine  (intracellular)
   Genes: MetaCyc_GHJP_1220_MONOMER

350. MNXR62640_i, EC 2.5.1.3
   2 H(+) + 2-Methyl-4-amino-5-hydroxymethylpyrimidine diphosphate + 2-(2-carboxy-4-methylthiazol-5-yl)ethyl phosphate ⇌ diphosphate(3-) + CO(2) + thiamine(1+) monophosphate(2-)  (intracellular)
   Genes: MetaCyc_GHJP_31_MONOMER

351. MNXR9219_i, EC 2.1.1.196
   2 H(+) + S-adenosyl-L-methionine + cobalt-precorrin-7 ⇌ CO(2) + S-adenosyl-L-homocysteine + cobalt-precorrin-8x  (intracellular)
   Genes: MetaCyc_GHJP_1167_MONOMER

352. MNXR37818_i
   cobalt-precorrin-8x ⇌ cobyrinate  (intracellular)
   Genes: MetaCyc_GHJP_1163_MONOMER

353. MNXR4115_i, EC 2.1.1.130
   H(+) + precorrin-3A(7-) + S-adenosyl-L-homocysteine ⇌ S-adenosyl-L-methionine + precorrin-2(7-)  (intracellular)
   Genes: MetaCyc_GHJP_1164_MONOMER

354. MNXR63613_i, EC 4.99.1.3
   4 H(+) + cobalt-precorrin-2 ⇌ precorrin-2(7-) + Co(2+)  (intracellular)

355. S-Adenosyl-L-methionine:unsaturated-phospholipid methyltransferase (cyclizing) (MNXR19362_i), EC 2.1.1.79
   H(+) + S-adenosyl-L-homocysteine + a phospholipid cyclopropane fatty acid ⇌ a phospholipid olefinic fatty acid + S-adenosyl-L-methionine  (intracellular)
   Genes: MetaCyc_GHJP_1148_MONOMER
   KEGG R03411

356. S-adenosyl-L-methionine:tRNA 5-methylaminomethyl-2-thiouridine methyltransferase (MNXR59168_i), EC 2.1.1.61
   H(+) + S-adenosyl-L-homocysteine + tRNA containing 5-methylaminomethyl-2-thiouridylate ⇌ S-adenosyl-L-methionine + a tRNA containing 5-aminomethyl-2-thiouridine  (intracellular)
   Genes: MetaCyc_GHJP_1002_MONOMER
   KEGG R00601

357. MNXR9218_i, EC 2.1.1.195
   2 H(+) + S-adenosyl-L-homocysteine + cobalt-precorrin-6A ⇌ S-adenosyl-L-methionine + cobalt-precorrin-5B  (intracellular)

358. MNXR9226_i, EC 3.7.1.12
   H2O + cobalt-precorrin-5A ⇌ H(+) + cobalt-precorrin-5B + acetaldehyde  (intracellular)

359. MNXR1047_i, EC 1.11.1.6
   2 H2O + acetaldehyde ⇌ hydrogen peroxide + ethanol  (intracellular)
   Genes: MetaCyc_GHJP_247_MONOMER

360. MNXR63891_i, EC 4.1.2.5
   2-amino-3-hydroxybutanoic acid ⇌ glycine + acetaldehyde  (intracellular)
   Genes: MetaCyc_GHJP_860_MONOMER

361. pyruvate carboxy-lyase (acetaldehyde-forming) (MNXR4550_i), EC 4.1.1.1, 4.1.1.7, 4.1.1.72, 4.1.1.74, 4.1.1.82
   H(+) + pyruvate ⇌ CO(2) + acetaldehyde  (intracellular)
   Genes: MetaCyc_GHJP_706_MONOMER
   KEGG R00224

362. fluoroacetaldehyde:L-threonine aldehydetransferase (MNXR8202_i), EC 2.2.1.8
   4-fluoro-L-threonine zwitterion + acetaldehyde ⇌ L-threonine zwitterion + fluoroacetaldehyde  (intracellular)
   KEGG R07247

363. fluoroacetaldehyde:NAD+ oxidoreductase (MNXR8037_i), EC 1.2.1.69
   H2O + fluoroacetaldehyde + NAD(+) ⇌ 2 H(+) + NADH(2-) + fluoroacetate  (intracellular)
   KEGG R07156

364. MNXR26379_i, EC 1.17.1.4
   2 H(+) + NADH(2-) + urate ⇌ 9H-xanthine + H2O + NAD(+)  (intracellular)

365. MNXR23934_i, EC 1.3.1.9
   H(+) + NADH(2-) + a trans-octadec-2-enoyl-[acp] ⇌ a stearoyl-[acp] + NAD(+)  (intracellular)

366. MNXR63775_i, EC 3.1.2.14
   H2O + a stearoyl-[acp] ⇌ H(+) + stearate + holo-[acyl-carrier protein]  (intracellular)

367. MNXR37316_i, EC 2.3.1.41
   a 3-oxo-cis-Δ9-hexadecenoyl-[acp] + CO(2) + holo-[acyl-carrier protein] ⇌ a cis-Δ7-tetradecenoyl-[acp] + a malonyl-[acp]  (intracellular)

368. MNXR20967_i, EC 1.3.1.10
   H(+) + a trans-Δ3-cis-Δ7-tetradecenoyl-[acp] + NADPH ⇌ a cis-Δ7-tetradecenoyl-[acp] + NADP(+)  (intracellular)

369. D-Gluconate:NADP+ 5-oxidoreductase (MNXR7181_i), EC 1.1.1.69
   H(+) + NADPH + 5-dehydro-D-gluconate ⇌ D-gluconate + NADP(+)  (intracellular)
   Genes: MetaCyc_GHJP_223_MONOMER
   KEGG R01740

370. NADPH2:quinone oxidoreductase (MNXR35716_i), EC 1.6.5.5
   a quinone + NADPH ⇌ NADP(+) + semiquinone  (intracellular)
   Genes: MetaCyc_GHJP_140_MONOMER
   KEGG R02364

371. NADPH:quinone oxidoreductase (MNXR60400_i), EC 1.6.5.10, 1.6.5.2
   H(+) + a quinone + NADPH ⇌ a quinol + NADP(+)  (intracellular)
   Genes: MetaCyc_GHJP_140_MONOMER
   KEGG R07359

372. MNXR37177_i, EC 1.1.5.4
   a quinone + (S)-malate ⇌ a quinol + oxaloacetate  (intracellular)
   Genes: MetaCyc_GHJP_1447_MONOMER or MetaCyc_GHJP_1720_MONOMER

373. MNXR20228_i, EC 4.1.3.34
   oxaloacetate + a [citrate-lyase] (acetyl form) ⇌ a [citrate-lyase] (citryl form)  (intracellular)
   Genes: MetaCyc_GHJP_777_MONOMER

374. MNXR20229_i, EC 2.8.3.10
   citrate + a [citrate-lyase] (acetyl form) ⇌ a [citrate-lyase] (citryl form) + acetate  (intracellular)
   Genes: MetaCyc_GHJP_777_MONOMER

375. O3-Acetyl-L-serine acetate-lyase (adding hydrogen sulfide) (MNXR15376_i), EC 2.5.1.47
   2 H(+) + acetate + L-selenocysteine zwitterion ⇌ H(+) + O-acetyl-L-serine zwitterion + hydrogen selenide  (intracellular)
   Genes: MetaCyc_GHJP_1811_MONOMER
   KEGG R03601

376. MNXR49050_i, EC 3.5.1.89
   H(+) + acetate + 6-(alpha-D-glucosaminyl)-1-phosphatidyl-1D-myo-inositol ⇌ a 6-(N-acetyl-D-glucosaminyl)-1-phosphatidyl-1D-myo-inositol + H2O  (intracellular)
   Genes: MetaCyc_GHJP_855_MONOMER

377. MNXR32316_i, EC 2.1.1.152
   H(+) + S-adenosyl-L-homocysteine + acetate + precorrin-6A ⇌ precorrin-5(8-) + S-adenosyl-L-methionine + H2O  (intracellular)
   Genes: MetaCyc_GHJP_754_MONOMER

378. MNXR37815_i, EC 2.1.1.151
   H(+) + S-adenosyl-L-homocysteine + cobalt-precorrin-3 ⇌ S-adenosyl-L-methionine + cobalt-precorrin-2  (intracellular)
   Genes: MetaCyc_GHJP_1164_MONOMER

379. MNXR24845_i, EC 2.1.1.33
   S-adenosyl-L-homocysteine + N7-methylguanine46 in tRNA ⇌ guanine46 in tRNA + S-adenosyl-L-methionine  (intracellular)
   Genes: MetaCyc_GHJP_2138_MONOMER

380. S-adenosyl-L-methionine:chloride adenosyltransferase (MNXR9234_i), EC 2.5.1.94
   5'-chloro-5'-deoxyadenosine + L-methionine zwitterion ⇌ S-adenosyl-L-methionine + Cl(-)  (intracellular)
   KEGG R09639

381. MNXR57541_i, EC 2.1.1.221
   H(+) + S-adenosyl-L-homocysteine + N1-methylguanine9 in tRNA ⇌ guanine9 in tRNA + S-adenosyl-L-methionine  (intracellular)
   Genes: MetaCyc_GHJP_1475_MONOMER

382. S-adenosyl-L-methionine:fluoride adenosyltransferase (MNXR8095_i), EC 2.5.1.63
   5'-deoxy-5'-fluoroadenosine + L-methionine zwitterion ⇌ S-adenosyl-L-methionine + fluoride  (intracellular)
   KEGG R09637

383. MNXR57540_i, EC 2.1.1.228
   H(+) + S-adenosyl-L-homocysteine + N1-methylguanine37 in tRNA ⇌ guanine37 in tRNA + S-adenosyl-L-methionine  (intracellular)
   Genes: MetaCyc_GHJP_1475_MONOMER

384. MNXR62608_i, EC 4.1.1.32
   CO(2) + phosphoenolpyruvate + IDP ⇌ ITP(3-) + oxaloacetate  (intracellular)
   Genes: MetaCyc_GHJP_1049_MONOMER or MetaCyc_GHJP_2137_MONOMER

385. MNXR23868_i, EC 1.1.1.100
   H(+) + NADPH + a 3-oxo-octanoyl-[acp] ⇌ a (R)-3-hydroxyoctanoyl-[acp] + NADP(+)  (intracellular)
   Genes: MetaCyc_GHJP_1761_MONOMER

386. MNXR20007_i, EC 4.2.1.59
   H2O + a trans oct-2-enoyl-[acp] ⇌ a (R)-3-hydroxyoctanoyl-[acp]  (intracellular)
   Genes: MetaCyc_GHJP_1761_MONOMER

387. MNXR37828_i, EC 1.14.13.-
   3 H(+) + NADP(+) + divinyl protochlorophyllide a ⇌ NADPH + 131-oxo-magnesium-protoporphyrin IX 13-monomethyl ester  (intracellular)

388. MNXR37827_i, EC 1.14.13.-
   3 H(+) + NADP(+) + 131-oxo-magnesium-protoporphyrin IX 13-monomethyl ester ⇌ NADPH + 131-hydroxy-magnesium-protoporphyrin IX 13-monomethyl ester  (intracellular)

389. MNXR52397_i, EC 1.14.13.-
   H2O + NADPH + magnesium-protoporphyrin IX 13-monomethyl ester ⇌ 3 H(+) + NADP(+) + 131-hydroxy-magnesium-protoporphyrin IX 13-monomethyl ester  (intracellular)

390. MNXR6719_i, EC 1.1.1.128, 1.1.1.264
   H(+) + NADPH + 5-dehydro-D-gluconate ⇌ L-idonate + NADP(+)  (intracellular)
   Genes: MetaCyc_GHJP_2101_MONOMER

391. MNXR23878_i, EC 1.1.1.100
   H(+) + NADPH + a 3-oxo-myristoyl-[acp] ⇌ NADP(+) + an (3R)-3-hydroxymyristoyl-[acp]  (intracellular)
   Genes: MetaCyc_GHJP_1761_MONOMER

392. MNXR23879_i, EC 4.2.1.59
   H2O + a trans tetradec-2-enoyl-[acp] ⇌ an (3R)-3-hydroxymyristoyl-[acp]  (intracellular)

393. MNXR23862_i, EC 1.3.1.39
   H(+) + NADPH + a crotonyl-[acp] ⇌ NADP(+) + a butyryl-[acp]  (intracellular)
   Genes: MetaCyc_GHJP_1761_MONOMER

394. MNXR63792_i, EC 2.3.1.41
   H(+) + a butyryl-[acp] + malonyl-CoA ⇌ CoA + CO(2) + a 3-oxo-hexanoyl-[acp]  (intracellular)
   Genes: MetaCyc_GHJP_1761_MONOMER

395. MNXR23864_i, EC 1.1.1.100
   H(+) + NADPH + a 3-oxo-hexanoyl-[acp] ⇌ an (R)-3-hydroxyhexanoyl-[acp] + NADP(+)  (intracellular)

396. MNXR23865_i, EC 4.2.1.59
   H2O + a trans hex-2-enoyl-[acp] ⇌ an (R)-3-hydroxyhexanoyl-[acp]  (intracellular)
   Genes: MetaCyc_GHJP_1761_MONOMER

397. MNXR23869_i, EC 1.3.1.39
   H(+) + NADPH + a trans oct-2-enoyl-[acp] ⇌ NADP(+) + an octanoyl-[acp]  (intracellular)
   Genes: MetaCyc_GHJP_1761_MONOMER

398. MNXR63636_i, EC 1.2.1.76
   H(+) + NADPH + succinyl-CoA ⇌ CoA + 4-oxobutanoate + NADP(+)  (intracellular)
   Genes: MetaCyc_GHJP_765_MONOMER

399. MNXR23866_i, EC 1.3.1.39
   H(+) + NADPH + a trans hex-2-enoyl-[acp] ⇌ NADP(+) + a hexanoyl-[acp]  (intracellular)
   Genes: MetaCyc_GHJP_1761_MONOMER

400. MNXR63793_i, EC 2.3.1.41
   H(+) + a hexanoyl-[acp] + malonyl-CoA ⇌ CoA + CO(2) + a 3-oxo-octanoyl-[acp]  (intracellular)
   Genes: MetaCyc_GHJP_1761_MONOMER

401. MNXR62231_i
   2-Hydroxymuconate semialdehyde + CO(2) ⇌ H(+) + H(+) + 2-hydroxy-5-carboxymuconate-6-semialdehyde  (intracellular)

402. MNXR21085_i
   H(+) + 2-hydroxy-5-carboxymuconate-6-semialdehyde ⇌ 3,4-dihydroxybenzoate + dioxygen  (intracellular)

403. MNXR22261_i, EC 1.4.3.19
   H(+) + 2-iminoacetate + hydrogen peroxide ⇌ glycine + dioxygen  (intracellular)
   Genes: MetaCyc_GHJP_32_MONOMER

404. pesudooxynicotine oxidase (MNXR61355_i), EC 1.4.3.24
   H2O + dioxygen + pseudooxynicotine ⇌ 4-oxo-4-(pyridin-3-yl)butanal + hydrogen peroxide + methylammonium  (intracellular)
   KEGG R10103

405. 3-succinoylsemialdehyde-pyridine dehydrogenase (MNXR61357_i), EC 1.2.1.83
   2 H(+) + NADPH + 4-oxo-4-(pyridin-3-yl)butanoate ⇌ 4-oxo-4-(pyridin-3-yl)butanal + H2O + NADP(+)  (intracellular)
   KEGG R10105

406. MNXR23892_i, EC 1.1.1.100
   H(+) + a 3-oxo-cis-vaccenoyl-[acp] + NADPH ⇌ a (R)-3-hydroxy-cis-vaccenoyl-[acp] + NADP(+)  (intracellular)

407. MNXR23893_i, EC 4.2.1.59
   a (R)-3-hydroxy-cis-vaccenoyl-[acp] ⇌ a cis-vaccen-2-enoyl-[acp] + H2O  (intracellular)

408. MNXR20965_i, EC 1.1.1.100
   H(+) + a 3-oxo-cis-Δ7-tetradecenoyl-[acp] + NADPH ⇌ a 3R-hydroxy cis Δ7-tetradecenoyl-[acp] + NADP(+)  (intracellular)

409. MNXR20966_i, EC 4.2.1.59
   a 3R-hydroxy cis Δ7-tetradecenoyl-[acp] ⇌ a trans-Δ3-cis-Δ7-tetradecenoyl-[acp] + H2O  (intracellular)

410. MNXR23876_i, EC 1.3.1.39
   H(+) + NADPH + a trans dodec-2-enoyl-[acp] ⇌ NADP(+) + a dodecanoyl-[acp]  (intracellular)
   Genes: MetaCyc_GHJP_1761_MONOMER

411. MNXR63796_i, EC 2.3.1.41
   H(+) + a dodecanoyl-[acp] + malonyl-CoA ⇌ CoA + CO(2) + a 3-oxo-myristoyl-[acp]  (intracellular)
   Genes: MetaCyc_GHJP_1761_MONOMER

412. MNXR37884_i, EC 2.3.1.41
   CO(2) + a 3-oxo-myristoyl-[acp] + holo-[acyl-carrier protein] ⇌ a dodecanoyl-[acp] + a malonyl-[acp]  (intracellular)

413. MNXR37831_i
   3 H2O + isobutyryl-CoA + 2 a malonyl-[acp] ⇌ CoA + 4 dioxygen + 8-methylnonenoate + 2 holo-[acyl-carrier protein]  (intracellular)
   Genes: MetaCyc_GHJP_1761_MONOMER

414. MNXR64061_i, EC 6.4.1.3
   H(+) + 2-carboxyl-cerotoyl-CoA ⇌ hexacosanoyl-CoA + CO(2)  (intracellular)
   Genes: MetaCyc_GHJP_624_MONOMER or MetaCyc_GHJP_2147_MONOMER

415. MNXR63788_i, EC 2.3.1.41
   H(+) + a palmitoyl-[acp] + malonyl-CoA ⇌ a 3-oxo-stearoyl-[acp] + CoA + CO(2)  (intracellular)

416. MNXR23932_i, EC 1.1.1.100
   H(+) + a 3-oxo-stearoyl-[acp] + NADPH ⇌ a (R)-3-hydroxystearoyl-[acp] + NADP(+)  (intracellular)

417. MNXR23933_i, EC 4.2.1.59
   a trans-octadec-2-enoyl-[acp] + H2O ⇌ a (R)-3-hydroxystearoyl-[acp]  (intracellular)

418. MNXR20969_i, EC 1.1.1.100
   H(+) + a 3-oxo-cis-Δ9-hexadecenoyl-[acp] + NADPH ⇌ a 3R-hydroxy cis Δ9-hexadecenoyl-[acp] + NADP(+)  (intracellular)

419. MNXR20970_i, EC 4.2.1.59
   a 3R-hydroxy cis Δ9-hexadecenoyl-[acp] ⇌ a trans-Δ3-cis-Δ9-hexadecenoyl-[acp] + H2O  (intracellular)

420. MNXR20971_i, EC 1.3.1.10
   H(+) + a trans-Δ3-cis-Δ9-hexadecenoyl-[acp] + NADPH ⇌ NADP(+) + a palmitoleoyl-[acp]  (intracellular)

421. MNXR19616_i, EC 1.1.1.100
   H(+) + NADPH + a 3-oxoacyl-[acp] ⇌ NADP(+) + a (3R)-3-hydroxyacyl-[acyl-carrier protein]  (intracellular)
   Genes: MetaCyc_GHJP_1761_MONOMER

422. MNXR19611_i, EC 4.2.1.59
   H2O + a trans-2-enoyl-[acyl-carrier protein] ⇌ a (3R)-3-hydroxyacyl-[acyl-carrier protein]  (intracellular)
   Genes: MetaCyc_GHJP_1761_MONOMER

423. MNXR62742_i, EC 1.1.1.100
   H(+) + NADPH + a 3-oxo-docosapentaenoyl [acp] ⇌ NADP(+) + 3R-hydroxy-docosapentaenoyl [acp]  (intracellular)

424. MNXR23883_i, EC 1.3.1.39
   H(+) + NADPH + a trans hexadecenoyl-[acp] ⇌ a palmitoyl-[acp] + NADP(+)  (intracellular)

425. MNXR23880_i, EC 1.3.1.39
   H(+) + NADPH + a trans tetradec-2-enoyl-[acp] ⇌ NADP(+) + a myristoyl-[acp]  (intracellular)

426. MNXR23861_i, EC 1.1.1.100
   H(+) + NADPH + an acetoacetyl-[acp] ⇌ NADP(+) + a (R)-3-hydroxybutanoyl-[acp]  (intracellular)
   Genes: MetaCyc_GHJP_1761_MONOMER

427. MNXR20006_i, EC 4.2.1.59
   H2O + a crotonyl-[acp] ⇌ a (R)-3-hydroxybutanoyl-[acp]  (intracellular)

428. MNXR61944_i, EC 2.3.1.86
   H(+) + NADH(2-) + acetyl-CoA(4-) + NADPH + malonyl-CoA ⇌ CoA + CO(2) + acyl-CoA + NADP(+) + NAD(+)  (intracellular)
   Genes: MetaCyc_GHJP_1761_MONOMER

429. MNXR22988_i, EC 6.2.1.3
   diphosphate(3-) + AMP + acyl-CoA ⇌ CoA + ATP + oleate  (intracellular)
   Genes: MetaCyc_GHJP_323_MONOMER or MetaCyc_GHJP_350_MONOMER or MetaCyc_GHJP_351_MONOMER or MetaCyc_GHJP_966_MONOMER or MetaCyc_GHJP_2149_MONOMER

430. MNXR2010_i, EC 6.2.1.3
   diphosphate(3-) + AMP + oleoyl-CoA(4-) ⇌ CoA + ATP + oleate  (intracellular)
   Genes: MetaCyc_GHJP_323_MONOMER or MetaCyc_GHJP_350_MONOMER or MetaCyc_GHJP_351_MONOMER or MetaCyc_GHJP_966_MONOMER or MetaCyc_GHJP_2149_MONOMER

431. MNXR21665_i
   H(+) + NADH(2-) + 5-chloro-5-deoxy-D-ribono-γ-lactone ⇌ 5-chloro-5-deoxy-D-ribose + NAD(+)  (intracellular)
   Genes: MetaCyc_GHJP_223_MONOMER

432. MNXR21668_i, EC 3.1.3.-
   5-chloro-5-deoxy-D-ribose + phosphate ⇌ 5-chloro-5-deoxyribose 1-phosphate + H2O  (intracellular)

433. MNXR21667_i, EC 2.4.2.1
   5'-chloro-5'-deoxyadenosine + phosphate ⇌ 5-chloro-5-deoxyribose 1-phosphate + adenine  (intracellular)
   Genes: MetaCyc_GHJP_238_MONOMER

434. MNXR21687_i, EC 2.4.2.1
   5'-deoxy-5'-fluoroadenosine + phosphate ⇌ 5-fluoro-5-deoxy-D-ribose-1-phosphate + adenine  (intracellular)
   Genes: MetaCyc_GHJP_238_MONOMER

435. MNXR21688_i, EC 5.3.1.-
   5-fluoro-5-deoxy-D-ribose-1-phosphate ⇌ 5-fluoro-5-deoxy-d-ribulose-1-phosphate  (intracellular)

436. MNXR21689_i
   fluoroacetaldehyde + glycerone phosphate ⇌ 5-fluoro-5-deoxy-d-ribulose-1-phosphate  (intracellular)

437. MNXR20082_i, EC 3.2.2.7
   H2O + adenosine ⇌ adenine + aldehydo-D-ribose  (intracellular)

438. MNXR62118_i, EC 2.7.1.15
   H(+) + ADP + D-ribose 5-phosphate ⇌ aldehydo-D-ribose + ATP  (intracellular)
   Genes: MetaCyc_GHJP_619_MONOMER

439. MNXR24172_i, EC 3.2.2.1
   H2O + guanosine ⇌ aldehydo-D-ribose + guanine  (intracellular)

440. MNXR24255_i
   beta-D-ribose ⇌ aldehydo-D-ribose  (intracellular)

441. MNXR22786_i
   H(+) + ribose-1-arsenate + dihydrolipoate ⇌ lipoate + aldehydo-D-ribose + arsenite(1-)  (intracellular)
   Genes: MetaCyc_GHJP_891_MONOMER

442. MNXR5507_i, EC 3.2.2.-
   H2O + cytidine ⇌ aldehydo-D-ribose + cytosine  (intracellular)

443. MNXR6175_i, EC 3.2.2.3
   H2O + uridine ⇌ uracil + aldehydo-D-ribose  (intracellular)
   Genes: MetaCyc_GHJP_1689_MONOMER

444. MNXR24137_i, EC 3.2.2.27
   uracil + an AP(apurinic or apyrimidinic) site created by glycosylic bond cleavage ⇌ a DNA with uracil  (intracellular)
   Genes: MetaCyc_GHJP_1061_MONOMER

445. MNXR24028_i, EC 1.20.4.1
   H2O + arsenite(1-) + an oxidized glutaredoxin ⇌ a reduced glutaredoxin + arsenate(2-)  (intracellular)
   Genes: MetaCyc_GHJP_891_MONOMER

446. MNXR37677_i, EC 2.4.2.1
   purine ribonucleoside + arsenate(2-) ⇌ ribose-1-arsenate + purine nucleobase  (intracellular)
   Genes: MetaCyc_GHJP_238_MONOMER

447. RXN-14029
   a purine 2'-deoxyribonucleoside: + phosphate ⇌ purine nucleobase + 2-deoxy-alpha-D-ribose 1-phosphate(2-)  (intracellular)
   Genes: MetaCyc_GHJP_238_MONOMER

448. MNXR37237_i, EC 2.4.2.1
   purine ribonucleoside + phosphate ⇌ alpha-D-ribose 1-phosphate(2-) + purine nucleobase  (intracellular)
   Genes: MetaCyc_GHJP_238_MONOMER

449. hydrogen:NAD+, ferredoxin oxidoreductase (MNXR57497_i), EC 1.12.1.4
   5 H(+) + NADH(2-) + 2 reduced ferredoxin ⇌ 2 oxidized ferredoxin + NAD(+) + 2 H2  (intracellular)
   Genes: MetaCyc_GHJP_636_MONOMER
   KEGG R09508

450. hydrogen:ferredoxin oxidoreductase (MNXR56779_i), EC 1.12.7.2, 1.12.99.-
   2 H(+) + reduced ferredoxin ⇌ oxidized ferredoxin + H2  (intracellular)
   Genes: MetaCyc_GHJP_636_MONOMER
   KEGG R00019

451. hydrogen:(acceptor) oxidoreductase (MNXR57817_i), EC 1.12.1.2, 1.12.2.1, 1.12.99.6
   AH2 ⇌ an oxidized electron acceptor + H2  (intracellular)
   Genes: MetaCyc_GHJP_636_MONOMER or MetaCyc_GHJP_637_MONOMER or MetaCyc_GHJP_638_MONOMER
   KEGG R07182

452. MNXR58209_i, EC 1.5.99.4
   H2O + an oxidized electron acceptor + (R)-nicotine ⇌ (R)-6-hydroxynicotinium + AH2  (intracellular)

453. Hydrogen:NAD+ oxidoreductase (MNXR56781_i), EC 1.12.1.2, 1.8.1.15
   H(+) + NADH(2-) ⇌ NAD(+) + H2  (intracellular)
   Genes: MetaCyc_GHJP_636_MONOMER
   KEGG R00700

454. hydrogen:NADP+ oxidoreductase (MNXR56780_i), EC 1.12.1.2, 1.12.1.3
   H(+) + NADPH ⇌ NADP(+) + H2  (intracellular)
   Genes: MetaCyc_GHJP_636_MONOMER
   KEGG R07181

455. Secondary_alcohol:NAD+ oxidoreductase (MNXR8926_i), EC 1.1.1.1, 1.1.1.-
   H(+) + NADH(2-) + ketone ⇌ a secondary alcohol + NAD(+)  (intracellular)
   Genes: MetaCyc_GHJP_2062_MONOMER or MetaCyc_GHJP_2101_MONOMER
   KEGG R00624

456. geranylgeranyl-diphosphate:geranylgeranyl-diphosphate geranylgeranyltransferase (MNXR60567_i), EC 2.5.1.-, 2.5.1.99
   2 Geranylgeranyl diphosphate ⇌ 2 diphosphate(3-) + all-trans-phytoene  (intracellular)
   Genes: MetaCyc_GHJP_1787_MONOMER
   KEGG R07916

457. MNXR55353_i, EC 6.2.1.3
   diphosphate(3-) + (Z)-15-tetracosenoyl-CoA + AMP ⇌ CoA + ATP + nervonate  (intracellular)
   Genes: MetaCyc_GHJP_323_MONOMER or MetaCyc_GHJP_350_MONOMER or MetaCyc_GHJP_351_MONOMER or MetaCyc_GHJP_966_MONOMER or MetaCyc_GHJP_2149_MONOMER

458. RXN66-484
   pristanate + CoA + ATP ⇌ pristanoyl-CoA + diphosphate(3-) + AMP  (intracellular)
   Genes: MetaCyc_GHJP_323_MONOMER or MetaCyc_GHJP_350_MONOMER or MetaCyc_GHJP_351_MONOMER or MetaCyc_GHJP_966_MONOMER or MetaCyc_GHJP_2149_MONOMER

459. RXN66-480
   phytenate: C20H37O2 + ATP + CoA ⇌ phytenoyl-CoA: C41H68N7O17P3S + AMP + diphosphate(3-)  (intracellular)
   Genes: MetaCyc_GHJP_323_MONOMER or MetaCyc_GHJP_350_MONOMER or MetaCyc_GHJP_351_MONOMER or MetaCyc_GHJP_966_MONOMER or MetaCyc_GHJP_2149_MONOMER

460. MNXR1994_i, EC 6.2.1.3
   caprate + CoA + ATP ⇌ diphosphate(3-) + AMP + decanoyl-CoA  (intracellular)
   Genes: MetaCyc_GHJP_323_MONOMER or MetaCyc_GHJP_350_MONOMER or MetaCyc_GHJP_351_MONOMER or MetaCyc_GHJP_966_MONOMER or MetaCyc_GHJP_2149_MONOMER

461. MNXR62726_i, EC 6.2.1.3
   diphosphate(3-) + AMP + eicosapentaenoyl-CoA ⇌ CoA + all-cis-5,8,11,14,17-icosapentaenoate + ATP  (intracellular)
   Genes: MetaCyc_GHJP_323_MONOMER or MetaCyc_GHJP_350_MONOMER or MetaCyc_GHJP_351_MONOMER or MetaCyc_GHJP_966_MONOMER or MetaCyc_GHJP_2149_MONOMER

462. MNXR62670_i, EC 6.2.1.3
   2 H(+) + 3-oxocholest-4-en-26-oate + CoA + ATP ⇌ diphosphate(3-) + AMP + 3-oxocholest-4-en-26-oyl-CoA  (intracellular)
   Genes: MetaCyc_GHJP_323_MONOMER or MetaCyc_GHJP_350_MONOMER or MetaCyc_GHJP_351_MONOMER or MetaCyc_GHJP_966_MONOMER or MetaCyc_GHJP_2149_MONOMER

463. MNXR55347_i, EC 6.2.1.3
   diphosphate(3-) + AMP + α-linolenoyl-CoA ⇌ CoA + ATP + alpha-linolenate  (intracellular)
   Genes: MetaCyc_GHJP_323_MONOMER or MetaCyc_GHJP_350_MONOMER or MetaCyc_GHJP_351_MONOMER or MetaCyc_GHJP_966_MONOMER or MetaCyc_GHJP_2149_MONOMER

464. MNXR22341_i, EC 6.2.1.3
   diphosphate(3-) + AMP + 3-[(3aS,4S,7aS)-7a-methyl-1,5-dioxo-octahydro-1H-inden-4-yl]propanoyl-CoA ⇌ CoA + ATP + 9,17-dioxo-1,2,3,4,10,19-hexanorandrostan-5-oate  (intracellular)
   Genes: MetaCyc_GHJP_323_MONOMER or MetaCyc_GHJP_350_MONOMER or MetaCyc_GHJP_351_MONOMER or MetaCyc_GHJP_966_MONOMER or MetaCyc_GHJP_2149_MONOMER

465. MNXR64141_i, EC 6.2.1.-
   diphosphate(3-) + AMP + a 3-methyl-branched 2,3,4-saturated fatty acyl-CoA ⇌ CoA + ATP + a 3-methyl-branched 2,3,4-saturated fatty acid  (intracellular)
   Genes: MetaCyc_GHJP_323_MONOMER or MetaCyc_GHJP_350_MONOMER or MetaCyc_GHJP_351_MONOMER or MetaCyc_GHJP_966_MONOMER or MetaCyc_GHJP_2149_MONOMER

466. MNXR2015_i, EC 6.2.1.3
   diphosphate(3-) + AMP + linoleoyl-CoA(4-) ⇌ CoA + linoleate + ATP  (intracellular)
   Genes: MetaCyc_GHJP_323_MONOMER or MetaCyc_GHJP_350_MONOMER or MetaCyc_GHJP_351_MONOMER or MetaCyc_GHJP_966_MONOMER or MetaCyc_GHJP_2149_MONOMER

467. MNXR63945_i, EC 3.1.7.2
   H(+) + diphosphate(3-) + GTP ⇌ H(+) + guanosine 3'-diphosphate 5'-triphosphate + H2O  (intracellular)
   Genes: MetaCyc_GHJP_1298_MONOMER

468. RXN66-483
   a 2-methyl branched 2,3,4-saturated fatty acid: + CoA + ATP ⇌ a 2-methyl branched 2,3,4-saturated fatty acyl-CoA: + diphosphate(3-) + AMP  (intracellular)
   Genes: MetaCyc_GHJP_323_MONOMER or MetaCyc_GHJP_350_MONOMER or MetaCyc_GHJP_351_MONOMER or MetaCyc_GHJP_966_MONOMER or MetaCyc_GHJP_2149_MONOMER

469. MNXR2041_i, EC 6.2.1.2, 6.2.1.3
   diphosphate(3-) + AMP + octanoyl-CoA(4-) ⇌ CoA + ATP + octanoate  (intracellular)
   Genes: MetaCyc_GHJP_323_MONOMER or MetaCyc_GHJP_350_MONOMER or MetaCyc_GHJP_351_MONOMER or MetaCyc_GHJP_966_MONOMER or MetaCyc_GHJP_2149_MONOMER

470. MNXR14612_i, EC 2.7.7.48, 2.7.7.6
   diphosphate(3-) + RNA ⇌ RNA + ribonucleoside triphosphate  (intracellular)
   Genes: MetaCyc_GHJP_414_MONOMER or MetaCyc_GHJP_415_MONOMER or MetaCyc_GHJP_511_MONOMER or MetaCyc_GHJP_768_MONOMER

471. MNXR17217_i, EC 2.7.7.56, 2.7.7.8
   RNA + ribonucleoside diphosphate ⇌ RNA + phosphate  (intracellular)
   Genes: MetaCyc_GHJP_1422_MONOMER or MetaCyc_GHJP_1767_MONOMER or MetaCyc_GHJP_2318_MONOMER

472. MNXR61660_i, EC 3.1.27.1, 3.1.27.5
   RNA + H2O ⇌ a 3' phosphooligonucleotide + nucleoside 3'-phosphate  (intracellular)
   Genes: MetaCyc_GHJP_1636_MONOMER

473. ATP:nucleoside-diphosphate phosphotransferase (MNXR8314_i), EC 2.7.4.6
   H(+) + ATP + ribonucleoside diphosphate ⇌ ribonucleoside triphosphate + ADP  (intracellular)
   Genes: MetaCyc_GHJP_1716_MONOMER
   KEGG R00331

474. MNXR64146_i, EC 6.2.1.-
   diphosphate(3-) + AMP + a (R)-2-hydroxy straight chain 2,3,4-saturated fatty acyl CoA ⇌ CoA + ATP + a (R)-2-hydroxy straight chain 2,3,4-saturated fatty acid  (intracellular)

475. Deoxynucleoside triphosphate:DNA deoxynucleotidyltransferase (MNXR59141_i), EC 2.7.7.31, 2.7.7.49, 2.7.7.7
   2'-deoxyribonucleoside triphosphate + DNA ⇌ diphosphate(3-) + DNA  (intracellular)
   Genes: MetaCyc_GHJP_2_MONOMER or MetaCyc_GHJP_227_MONOMER or MetaCyc_GHJP_232_MONOMER or MetaCyc_GHJP_302_MONOMER or MetaCyc_GHJP_1004_MONOMER or MetaCyc_GHJP_1074_MONOMER or MetaCyc_GHJP_1516_MONOMER or MetaCyc_GHJP_1524_MONOMER or MetaCyc_GHJP_1532_MONOMER or MetaCyc_GHJP_2114_MONOMER
   KEGG R00379

476. MNXR36846_i, EC 3.1.11.2
   DNA ⇌ DNA + a nucleoside monophosphate  (intracellular)
   Genes: MetaCyc_GHJP_1975_MONOMER

477. MNXR38002_i, EC 3.1.13.5
   a tRNA precursor with a short 3' extension ⇌ an uncharged tRNA + a nucleoside monophosphate  (intracellular)
   Genes: MetaCyc_GHJP_1352_MONOMER

478. MNXR24308_i, EC 3.1.26.5
   a tRNA precursor with a 5' extension ⇌ a single-stranded RNA + an uncharged tRNA  (intracellular)
   Genes: MetaCyc_GHJP_1636_MONOMER or MetaCyc_GHJP_2330_MONOMER

479. MNXR19661_i, EC 3.1.26.12
   RNase E degradation substrate mRNA ⇌ a single-stranded RNA  (intracellular)
   Genes: MetaCyc_GHJP_1636_MONOMER or MetaCyc_GHJP_1715_MONOMER

480. MNXR24321_i, EC 3.1.26.12
   RNase E mRNA processing substrate ⇌ RNase E processing product mRNA + a single-stranded RNA  (intracellular)
   Genes: MetaCyc_GHJP_1636_MONOMER or MetaCyc_GHJP_1715_MONOMER

481. MNXR24322_i, EC 3.1.26.12
   5S rRNA + 2 a single-stranded RNA ⇌ 9S rRNA  (intracellular)
   Genes: MetaCyc_GHJP_1636_MONOMER or MetaCyc_GHJP_1715_MONOMER

482. MNXR24323_i, EC 3.1.26.12
   RNase G degradation substrate mRNA ⇌ 2 a single-stranded RNA  (intracellular)
   Genes: MetaCyc_GHJP_1636_MONOMER or MetaCyc_GHJP_1715_MONOMER

483. MNXR19663_i, EC 3.1.26.3
   RNase III mRNA processing substrate ⇌ RNase III processing product mRNA + 2 a single-stranded RNA  (intracellular)
   Genes: MetaCyc_GHJP_1488_MONOMER or MetaCyc_GHJP_1636_MONOMER

484. MNXR19665_i, EC 3.1.26.5
   a tRNA precursor with a 5' extension and a short 3' extension ⇌ a single-stranded RNA + a tRNA precursor with a short 3' extension  (intracellular)
   Genes: MetaCyc_GHJP_1636_MONOMER or MetaCyc_GHJP_2330_MONOMER

485. MNXR38000_i, EC 2.7.7.56
   ribonucleoside diphosphate + an uncharged tRNA ⇌ a tRNA precursor with a short 3' extension + phosphate  (intracellular)
   Genes: MetaCyc_GHJP_1767_MONOMER or MetaCyc_GHJP_2318_MONOMER

486. MNXR61640_i, EC 3.1.13.5
   a nucleoside monophosphate + polynucleotide ⇌ a tRNA precursor  (intracellular)
   Genes: MetaCyc_GHJP_1352_MONOMER

487. MNXR38001_i, EC 3.1.13.5
   a tRNA precursor with a 5' extension and a short 3' extension ⇌ a tRNA precursor with a 5' extension + a nucleoside monophosphate  (intracellular)
   Genes: MetaCyc_GHJP_1352_MONOMER